Urea cycle in Salmonella enterica subsp enterica serovar Newport str CVM 35185
Subsystem of AGORA2 Salmonella enterica subsp enterica serovar Newport str CVM 35185, a genome-scale metabolic model of Salmonella enterica subsp enterica serovar Newport str CVM 35185, version 2.01. It holds 8 reactions and 21 genes.

reaction | equation | compartment | EC | gene rule | PMID
ACGS: N-acetylglutamate synthase | Acetyl-CoA + L-glutamate → N-acetyl-L-glutamate(2-) + Coenzyme A + proton | cytosol | 2.3.1.1 | 789642.3.2081_1.peg | -
ACODAr: Acetylornithine deacetylase, reversible | N(2)-acetyl-L-ornithine + Water ⇌ Acetate + Ornithine | cytosol | 3.5.1.14, 3.5.1.16 | 789642.3.1472_10.peg or 789642.3.2496_8.peg or 789642.3.527_14.peg | -
GLYAMDTRc: Glycine Amidinotransferase, Cytosolic | L-arginine + Glycine ⇌ guanidinoacetic acid + Ornithine | cytosol | 2.1.4.1 | SEEN185_RS32405 or SEEN185_RS43625 or WP_001072435.1 or WP_000130175.1 or SEEN185_RS43970 | -
OCBT: ornithine carbamoyltransferase | Carbamoyl phosphate + Ornithine ⇌ L-citrulline + proton + hydrogenphosphate | cytosol | 2.1.3.3 | 789642.3.2679_21.peg or 789642.3.2685_21.peg | -
ORNDC: Ornithine Decarboxylase | proton + Ornithine → Carbon dioxide + Putrescine | cytosol | 4.1.1.17 | (SEEN185_RS41520 or WP_000839738.1 or SEEN185_RS29190 or WP_001292402.1) or (SEEN185_RS33735 or WP_000132304.1 or SEEN185_RS43135 or WP_000056595.1) | -
SPMS: Spermidine Synthase | S-Adenosylmethioninamine + Putrescine → 5-Methylthioadenosine + proton + Spermidine | cytosol | 2.5.1.16 | SEEN185_RS37645 | -
AGPR: N-acetyl-g-glutamyl-phosphate reductase | 2-acetamido-5-oxopentanoate + Nicotinamide adenine dinucleotide phosphate + hydrogenphosphate ⇌ N-acetyl-L-gamma-glutamyl phosphate(3-) + proton + Nicotinamide adenine dinucleotide phosphate - reduced | cytosol | 1.2.1.38 | 789642.3.4292.peg | -
G5SADs: L-Glutamate 5-Semialdehyde Dehydratase (Spontaneous) | L-Glutamate 5-semialdehyde → 1-Pyrroline-5-carboxylate + Water + proton | cytosol | - | - | -

Genes: 789642.3.2081_1.peg, 789642.3.1472_10.peg, 789642.3.2496_8.peg, 789642.3.527_14.peg, 789642.3.4292.peg, SEEN185_RS32405, SEEN185_RS43625, WP_001072435.1, WP_000130175.1, SEEN185_RS43970, 789642.3.2679_21.peg, 789642.3.2685_21.peg, SEEN185_RS41520, WP_000839738.1, SEEN185_RS29190, WP_001292402.1, SEEN185_RS33735, WP_000132304.1, SEEN185_RS43135, WP_000056595.1, SEEN185_RS37645